Pathway: Biosynthesis of secondary metabolites - Aphanizomenon flos-aquae (part 1 of 3)
KEGG pathway aflo01110
Organism: Aphanizomenon flos-aquae (Prokaryotes > Bacteria > Cyanobacteriota > Aphanizomenon)
Derived from the reference map by orthology, which does not show that the pathway is active here.
Only part of this genome's gene assignments is listed here.
Class: Pathway map

Phylloquinone biosynthesis, chorismate (+ phytyl-PP) => phylloquinol (module M00932, complete in this genome):
1. Chorismate <=> Isochorismate (R01717, EC 5.4.4.2). Catalysed by menaquinone-specific isochorismate synthase: HEQ12_11300.
2. Isochorismate <=> 2-Succinyl-5-enolpyruvyl-6-hydroxy-3-cyclohexene-1-carboxylate. Isochorismate + 2-Oxoglutarate <=> 2-Succinyl-5-enolpyruvyl-6-hydroxy-3-cyclohexene-1-carboxylate + CO2 (R08165, EC 2.2.1.9). Catalysed by 2-succinyl-5-enolpyruvyl-6-hydroxy-3-cyclohexene-1-carboxylate synthase: menD (HEQ12_14575).
3. 2-Succinyl-5-enolpyruvyl-6-hydroxy-3-cyclohexene-1-carboxylate <=> (1R,6R)-6-Hydroxy-2-succinylcyclohexa-2,4-diene-1-carboxylate. 2-Succinyl-5-enolpyruvyl-6-hydroxy-3-cyclohexene-1-carboxylate <=> (1R,6R)-6-Hydroxy-2-succinylcyclohexa-2,4-diene-1-carboxylate + Pyruvate (R08166, EC 4.2.99.20). Catalysed by 2-succinyl-6-hydroxy-2,4-cyclohexadiene-1-carboxylate synthase: menH (HEQ12_19485).
4. (1R,6R)-6-Hydroxy-2-succinylcyclohexa-2,4-diene-1-carboxylate <=> 2-Succinylbenzoate. 2-Succinylbenzoate + H2O <=> (1R,6R)-6-Hydroxy-2-succinylcyclohexa-2,4-diene-1-carboxylate (R04031, EC 4.2.1.113). Catalysed by o-succinylbenzoate synthase: HEQ12_11310.
5. 2-Succinylbenzoate <=> 2-Succinylbenzoyl-CoA. ATP + 2-Succinylbenzoate + CoA <=> AMP + Diphosphate + 2-Succinylbenzoyl-CoA (R04030, EC 6.2.1.26). Catalysed by o-succinylbenzoate---CoA ligase: HEQ12_11315.
6. 2-Succinylbenzoyl-CoA <=> 1,4-Dihydroxy-2-naphthoyl-CoA. 2-Succinylbenzoyl-CoA <=> 1,4-Dihydroxy-2-naphthoyl-CoA + H2O (R07263, EC 4.1.3.36). Catalysed by naphthoate synthase: menB (HEQ12_20315).
7. 1,4-Dihydroxy-2-naphthoyl-CoA <=> 1,4-Dihydroxy-2-naphthoate. 1,4-Dihydroxy-2-naphthoyl-CoA + H2O <=> 1,4-Dihydroxy-2-naphthoate + CoA (R07262, EC 3.1.2.28). Catalysed by 1,4-dihydroxy-2-naphthoyl-CoA hydrolase: HEQ12_12900.
8. 1,4-Dihydroxy-2-naphthoate => 2-Carboxy-1,4-naphthoquinone. Reaction R12254.
9. 2-Carboxy-1,4-naphthoquinone + Phytyl diphosphate <=> 2-Phytyl-1,4-naphthoquinone. Phytyl diphosphate + 2-Carboxy-1,4-naphthoquinone <=> 2-Phytyl-1,4-naphthoquinone + Diphosphate + CO2 (R12255, EC 2.5.1.130). Catalysed by 2-carboxy-1,4-naphthoquinone phytyltransferase: HEQ12_11305.
10. 2-Phytyl-1,4-naphthoquinone <=> Demethylphylloquinol. 2-Phytyl-1,4-naphthoquinone + NADPH + H+ <=> Demethylphylloquinol + NADP+ (R11061, EC 1.6.5.12). Catalysed by demethylphylloquinone reductase: HEQ12_16425.
11. Demethylphylloquinol <=> Phylloquinol. Demethylphylloquinol + S-Adenosyl-L-methionine <=> Phylloquinol + S-Adenosyl-L-homocysteine (R04994, EC 2.1.1.329). Catalysed by demethylphylloquinol methyltransferase: ubiE (HEQ12_03675).

C5 isoprenoid biosynthesis, non-mevalonate pathway (module M00096, complete in this genome):
1. D-Glyceraldehyde 3-phosphate + Pyruvate <=> 1-Deoxy-D-xylulose 5-phosphate. Pyruvate + D-Glyceraldehyde 3-phosphate <=> 1-Deoxy-D-xylulose 5-phosphate + CO2 (R05636, EC 2.2.1.7). Catalysed by 1-deoxy-D-xylulose-5-phosphate synthase: HEQ12_05620.
2. 1-Deoxy-D-xylulose 5-phosphate <=> 2-C-Methyl-D-erythritol 4-phosphate. 2-C-Methyl-D-erythritol 4-phosphate + NADP+ <=> 1-Deoxy-D-xylulose 5-phosphate + NADPH + H+ (R05688, EC 1.1.1.267). Catalysed by 1-deoxy-D-xylulose-5-phosphate reductoisomerase: HEQ12_16740.
3. 2-C-Methyl-D-erythritol 4-phosphate <=> 4-(Cytidine 5'-diphospho)-2-C-methyl-D-erythritol. 2-C-Methyl-D-erythritol 4-phosphate + CTP <=> 4-(Cytidine 5'-diphospho)-2-C-methyl-D-erythritol + Diphosphate (R05633, EC 2.7.7.60). Catalysed by 2-C-methyl-D-erythritol 4-phosphate cytidylyltransferase: HEQ12_03645.
4. 4-(Cytidine 5'-diphospho)-2-C-methyl-D-erythritol <=> 2-Phospho-4-(cytidine 5'-diphospho)-2-C-methyl-D-erythritol. 4-(Cytidine 5'-diphospho)-2-C-methyl-D-erythritol + ATP <=> 2-Phospho-4-(cytidine 5'-diphospho)-2-C-methyl-D-erythritol + ADP (R05634, EC 2.7.1.148). Catalysed by 4-diphosphocytidyl-2-C-methyl-D-erythritol kinase: HEQ12_00830.
5. 2-Phospho-4-(cytidine 5'-diphospho)-2-C-methyl-D-erythritol <=> 2-C-Methyl-D-erythritol 2,4-cyclodiphosphate. 2-Phospho-4-(cytidine 5'-diphospho)-2-C-methyl-D-erythritol <=> 2-C-Methyl-D-erythritol 2,4-cyclodiphosphate + CMP (R05637, EC 4.6.1.12). Catalysed by 2-C-methyl-D-erythritol 2,4-cyclodiphosphate synthase: HEQ12_10505.
6. 2-C-Methyl-D-erythritol 2,4-cyclodiphosphate <=> 1-Hydroxy-2-methyl-2-butenyl 4-diphosphate. 2-C-Methyl-D-erythritol 2,4-cyclodiphosphate + 2 Reduced ferredoxin <=> 1-Hydroxy-2-methyl-2-butenyl 4-diphosphate + H2O + 2 Oxidized ferredoxin (R08689, EC 1.17.7.1). Catalysed by (E)-4-hydroxy-3-methylbut-2-enyl-diphosphate synthase: ispG (HEQ12_01620). Alternatively: 1-Hydroxy-2-methyl-2-butenyl 4-diphosphate + H2O + Oxidized flavodoxin <=> 2-C-Methyl-D-erythritol 2,4-cyclodiphosphate + Reduced flavodoxin (R10859, EC 1.17.7.3). Catalysed by (E)-4-hydroxy-3-methylbut-2-enyl-diphosphate synthase: ispG.
7. 1-Hydroxy-2-methyl-2-butenyl 4-diphosphate <=> Isopentenyl diphosphate. 1-Hydroxy-2-methyl-2-butenyl 4-diphosphate + 2 Reduced ferredoxin + 2 H+ <=> Isopentenyl diphosphate + 2 Oxidized ferredoxin + H2O (R05884, EC 1.17.7.4). Catalysed by 4-hydroxy-3-methylbut-2-en-1-yl diphosphate reductase: HEQ12_01560.
8. Isopentenyl diphosphate <=> Dimethylallyl diphosphate (R01123, EC 5.3.3.2). Catalysed by isopentenyl-diphosphate Delta-isomerase: HEQ12_10630.

Lysine biosynthesis, DAP aminotransferase pathway, aspartate => lysine (module M00527, complete in this genome):
1. L-Aspartate <=> 4-Phospho-L-aspartate. ATP + L-Aspartate <=> ADP + 4-Phospho-L-aspartate (R00480, EC 2.7.2.4). Catalysed by aspartate kinase: HEQ12_15420.
2. 4-Phospho-L-aspartate <=> L-Aspartate 4-semialdehyde. L-Aspartate 4-semialdehyde + Orthophosphate + NADP+ <=> 4-Phospho-L-aspartate + NADPH + H+ (R02291, EC 1.2.1.11). Catalysed by aspartate-semialdehyde dehydrogenase: HEQ12_05360.
3. L-Aspartate 4-semialdehyde <=> (2S,4S)-4-Hydroxy-2,3,4,5-tetrahydrodipicolinate. L-Aspartate 4-semialdehyde + Pyruvate <=> (2S,4S)-4-Hydroxy-2,3,4,5-tetrahydrodipicolinate + H2O (R10147, EC 4.3.3.7). Catalysed by 4-hydroxy-tetrahydrodipicolinate synthase: dapA (HEQ12_05355).
4. (2S,4S)-4-Hydroxy-2,3,4,5-tetrahydrodipicolinate <=> 2,3,4,5-Tetrahydrodipicolinate. 2,3,4,5-Tetrahydrodipicolinate + NAD+ + H2O <=> (2S,4S)-4-Hydroxy-2,3,4,5-tetrahydrodipicolinate + NADH + H+ (R04198, EC 1.17.1.8). Catalysed by 4-hydroxy-tetrahydrodipicolinate reductase: HEQ12_14740. Alternatively: 2,3,4,5-Tetrahydrodipicolinate + NADP+ + H2O <=> (2S,4S)-4-Hydroxy-2,3,4,5-tetrahydrodipicolinate + NADPH + H+ (R04199, EC 1.17.1.8). Catalysed by 4-hydroxy-tetrahydrodipicolinate reductase: HEQ12_14740.
5. 2,3,4,5-Tetrahydrodipicolinate <=> LL-2,6-Diaminoheptanedioate. LL-2,6-Diaminoheptanedioate + 2-Oxoglutarate <=> 2,3,4,5-Tetrahydrodipicolinate + L-Glutamate + H2O (R07613, EC 2.6.1.83). Catalysed by LL-diaminopimelate aminotransferase: HEQ12_09185, HEQ12_17005.
6. LL-2,6-Diaminoheptanedioate <=> meso-2,6-Diaminoheptanedioate (R02735, EC 5.1.1.7). Catalysed by diaminopimelate epimerase: HEQ12_14480.
7. meso-2,6-Diaminoheptanedioate <=> L-Lysine. meso-2,6-Diaminoheptanedioate <=> L-Lysine + CO2 (R00451, EC 4.1.1.20). Catalysed by diaminopimelate decarboxylase: HEQ12_10715, lysA (HEQ12_18345).

Tryptophan biosynthesis, chorismate => tryptophan (module M00023, complete in this genome):
1. Chorismate <=> Anthranilate. Chorismate + Ammonia <=> Anthranilate + Pyruvate + H2O (R00985, EC 4.1.3.27). Catalysed by anthranilate synthase component I: trpE (HEQ12_04400); anthranilate synthase component II: HEQ12_01190. Alternatively: Chorismate + L-Glutamine <=> Anthranilate + Pyruvate + L-Glutamate (R00986, EC 4.1.3.27). Catalysed by anthranilate synthase component I: trpE; anthranilate synthase component II: HEQ12_01190.
2. Anthranilate <=> N-(5-Phospho-D-ribosyl)anthranilate. N-(5-Phospho-D-ribosyl)anthranilate + Diphosphate <=> Anthranilate + 5-Phospho-alpha-D-ribose 1-diphosphate (R01073, EC 2.4.2.18). Catalysed by anthranilate phosphoribosyltransferase: trpD (HEQ12_07475).
3. N-(5-Phospho-D-ribosyl)anthranilate <=> 1-(2-Carboxyphenylamino)-1-deoxy-D-ribulose 5-phosphate (R03509, EC 5.3.1.24). Catalysed by phosphoribosylanthranilate isomerase: HEQ12_03480.
4. 1-(2-Carboxyphenylamino)-1-deoxy-D-ribulose 5-phosphate <=> Indoleglycerol phosphate. 1-(2-Carboxyphenylamino)-1-deoxy-D-ribulose 5-phosphate <=> Indoleglycerol phosphate + CO2 + H2O (R03508, EC 4.1.1.48). Catalysed by indole-3-glycerol phosphate synthase: HEQ12_00850, trpC (HEQ12_05500).
5. Indoleglycerol phosphate <=> L-Tryptophan. L-Serine + Indoleglycerol phosphate <=> L-Tryptophan + D-Glyceraldehyde 3-phosphate + H2O (R02722, EC 4.2.1.20). Catalysed by tryptophan synthase alpha chain: trpA (HEQ12_01880); tryptophan synthase beta chain: trpB (HEQ12_15075).

Threonine biosynthesis, aspartate => homoserine => threonine (module M00018, complete in this genome):
1. L-Aspartate <=> 4-Phospho-L-aspartate. Reaction R00480 (HEQ12_15420), as in step 1 of module M00527.
2. 4-Phospho-L-aspartate <=> L-Aspartate 4-semialdehyde. Reaction R02291 (HEQ12_05360), as in step 2 of module M00527.
3. L-Aspartate 4-semialdehyde <=> L-Homoserine. L-Homoserine + NAD+ <=> L-Aspartate 4-semialdehyde + NADH + H+ (R01773, EC 1.1.1.3). Catalysed by homoserine dehydrogenase: HEQ12_13855. Alternatively: L-Homoserine + NADP+ <=> L-Aspartate 4-semialdehyde + NADPH + H+ (R01775, EC 1.1.1.3). Catalysed by homoserine dehydrogenase: HEQ12_13855.
4. L-Homoserine <=> O-Phospho-L-homoserine. ATP + L-Homoserine <=> ADP + O-Phospho-L-homoserine (R01771, EC 2.7.1.39). Catalysed by homoserine kinase: HEQ12_01165.
5. O-Phospho-L-homoserine <=> L-Threonine. O-Phospho-L-homoserine + H2O <=> L-Threonine + Orthophosphate (R01466, EC 4.2.3.1). Catalysed by threonine synthase: HEQ12_04845, HEQ12_08620.

Ornithine-ammonia cycle (module M00978, complete in this genome):
1. Ammonia <=> L-Glutamine. ATP + L-Glutamate + Ammonia <=> ADP + Orthophosphate + L-Glutamine (R00253, EC 6.3.1.2). Catalysed by glutamine synthetase: glnA (HEQ12_11430).
2. L-Glutamine <=> Carbamoyl phosphate. 2 ATP + L-Glutamine + HCO3- + H2O <=> 2 ADP + Orthophosphate + L-Glutamate + Carbamoyl phosphate (R00575, EC 6.3.5.5). Catalysed by carbamoyl-phosphate synthase large subunit: carB (HEQ12_15745); carbamoyl-phosphate synthase small subunit: carA (HEQ12_07495).
3. Carbamoyl phosphate <=> L-Citrulline. Carbamoyl phosphate + L-Ornithine <=> Orthophosphate + L-Citrulline (R01398, EC 2.1.3.3). Catalysed by ornithine carbamoyltransferase: argF (HEQ12_04380).
4. L-Citrulline <=> N-(L-Arginino)succinate. ATP + L-Citrulline + L-Aspartate <=> AMP + Diphosphate + N-(L-Arginino)succinate (R01954, EC 6.3.4.5). Catalysed by argininosuccinate synthase: HEQ12_14695.
5. N-(L-Arginino)succinate <=> L-Arginine. N-(L-Arginino)succinate <=> Fumarate + L-Arginine (R01086, EC 4.3.2.1). Catalysed by argininosuccinate lyase: argH (HEQ12_10535).
6. L-Arginine <=> CO2 + Ammonia. L-Arginine + 2 H2O <=> L-Ornithine + CO2 + 2 Ammonia (R13308, EC 3.5.3.27). Catalysed by arginine dihydrolase / ornithine cyclodeaminase: HEQ12_00640.

Leucine biosynthesis, 2-oxoisovalerate => 2-oxoisocaproate (module M00432, complete in this genome):
1. 3-Methyl-2-oxobutanoic acid + Acetyl-CoA <=> alpha-Isopropylmalate. alpha-Isopropylmalate + CoA <=> Acetyl-CoA + 3-Methyl-2-oxobutanoic acid + H2O (R01213, EC 2.3.3.13). Catalysed by 2-isopropylmalate synthase: cimA (HEQ12_01110), HEQ12_11955.
2. alpha-Isopropylmalate <=> (2R,3S)-3-Isopropylmalate. alpha-Isopropylmalate <=> 2-Isopropylmaleate + H2O (R03968, EC 4.2.1.33). Catalysed by 3-isopropylmalate/(R)-2-methylmalate dehydratase large subunit: leuC (HEQ12_19730); 3-isopropylmalate/(R)-2-methylmalate dehydratase small subunit: HEQ12_19740. Then: (2R,3S)-3-Isopropylmalate <=> 2-Isopropylmaleate + H2O (R04001, EC 4.2.1.33). Catalysed by 3-isopropylmalate/(R)-2-methylmalate dehydratase large subunit: leuC; 3-isopropylmalate/(R)-2-methylmalate dehydratase small subunit: HEQ12_19740.
3. (2R,3S)-3-Isopropylmalate => 4-Methyl-2-oxopentanoate. (2R,3S)-3-Isopropylmalate + NAD+ <=> (2S)-2-Isopropyl-3-oxosuccinate + NADH + H+ (R04426, EC 1.1.1.85). Catalysed by 3-isopropylmalate dehydrogenase: leuB (HEQ12_17010). Then: 4-Methyl-2-oxopentanoate + CO2 <=> (2S)-2-Isopropyl-3-oxosuccinate (R01652). Non-enzymatic.

dTDP-L-Rha biosynthesis, Glc-1P => dTDP-L-Rha (module M00793, complete in this genome):
1. D-Glucose 1-phosphate <=> dTDP-glucose. dTTP + D-Glucose 1-phosphate <=> Diphosphate + dTDP-glucose (R02328, EC 2.7.7.24). Catalysed by glucose-1-phosphate thymidylyltransferase: HEQ12_15030.
2. dTDP-glucose <=> dTDP-4-oxo-6-deoxy-D-glucose. dTDP-glucose <=> dTDP-4-oxo-6-deoxy-D-glucose + H2O (R06513, EC 4.2.1.46). Catalysed by dTDP-glucose 4,6-dehydratase: rfbB (HEQ12_00740).
3. dTDP-4-oxo-6-deoxy-D-glucose <=> dTDP-4-dehydro-beta-L-rhamnose (R06514, EC 5.1.3.13). Catalysed by dTDP-4-dehydrorhamnose 3,5-epimerase: rfbC (HEQ12_09825), rfbC (HEQ12_15040).
4. dTDP-4-dehydro-beta-L-rhamnose <=> dTDP-L-rhamnose. dTDP-L-rhamnose + NADP+ <=> dTDP-4-dehydro-beta-L-rhamnose + NADPH + H+ (R02777, EC 1.1.1.133). Catalysed by dTDP-4-dehydrorhamnose reductase: rfbD (HEQ12_15035).

C10-C20 isoprenoid biosynthesis, bacteria (module M00364, complete in this genome):
1. Dimethylallyl diphosphate + Isopentenyl diphosphate <=> Geranyl diphosphate. Dimethylallyl diphosphate + Isopentenyl diphosphate <=> Diphosphate + Geranyl diphosphate (R01658, EC 2.5.1.1). Catalysed by geranylgeranyl diphosphate synthase, type II: HEQ12_03525.
2. Geranyl diphosphate + Isopentenyl diphosphate <=> trans,trans-Farnesyl diphosphate. Geranyl diphosphate + Isopentenyl diphosphate <=> Diphosphate + trans,trans-Farnesyl diphosphate (R02003, EC 2.5.1.10). Catalysed by geranylgeranyl diphosphate synthase, type II: HEQ12_03525.
3. trans,trans-Farnesyl diphosphate + Isopentenyl diphosphate <=> Geranylgeranyl diphosphate. trans,trans-Farnesyl diphosphate + Isopentenyl diphosphate <=> Diphosphate + Geranylgeranyl diphosphate (R02061, EC 2.5.1.29). Catalysed by geranylgeranyl diphosphate synthase, type II: HEQ12_03525.

Cysteine biosynthesis, serine => cysteine (module M00021, complete in this genome):
1. L-Serine <=> O-Acetyl-L-serine. L-Serine + Acetyl-CoA <=> O-Acetyl-L-serine + CoA (R00586, EC 2.3.1.30). Catalysed by serine O-acetyltransferase: cysE (HEQ12_09400), cysE (HEQ12_13940).
2. O-Acetyl-L-serine + Hydrogen sulfide <=> L-Cysteine. O-Acetyl-L-serine + Hydrogen sulfide <=> L-Cysteine + Acetate (R00897, EC 2.5.1.47). Catalysed by cysteine synthase: cysK (HEQ12_06105), HEQ12_13410, cysK (HEQ12_17205).

Zeaxanthin biosynthesis, lycopene => beta-carotene => zeaxanthin (module M01045, complete in this genome):
1. Lycopene <=> gamma-Carotene (R05341, EC 5.5.1.19). Catalysed by lycopene cyclase CruA: HEQ12_15790.
2. gamma-Carotene <=> beta-Carotene (R03824, EC 5.5.1.19). Catalysed by lycopene cyclase CruA: HEQ12_15790.
3. beta-Carotene <=> beta-Cryptoxanthin. Reaction R07558.
4. beta-Cryptoxanthin <=> Zeaxanthin. Reaction R07559.

Tocopherol/tocotorienol biosynthesis, homogentisate + phytyl/geranylgeranyl-PP => tocopherol/tocotorienol (module M00112, partly present):
1. Phytyl diphosphate + Homogentisate <=> 2-Methyl-6-phytylquinol. Phytyl diphosphate + Homogentisate <=> 2-Methyl-6-phytylquinol + Diphosphate + CO2 (R07500, EC 2.5.1.115). Catalysed by homogentisate phytyltransferase / homogentisate geranylgeranyltransferase: HEQ12_05005.
2. 2-Methyl-6-phytylquinol <=> 2,3-Dimethyl-5-phytylquinol. Reaction R07501.
3. 2,3-Dimethyl-5-phytylquinol <=> gamma-Tocopherol (R07502, EC 5.5.1.24). Catalysed by tocopherol cyclase: HEQ12_13190.
4. gamma-Tocopherol <=> alpha-Tocopherol. S-Adenosyl-L-methionine + gamma-Tocopherol <=> S-Adenosyl-L-homocysteine + alpha-Tocopherol (R07236, EC 2.1.1.95). Catalysed by tocopherol O-methyltransferase: HEQ12_05000.
5. From the product of step 1: 2-Methyl-6-phytylquinol <=> delta-Tocopherol (R07503, EC 5.5.1.24). Catalysed by tocopherol cyclase: HEQ12_13190.
6. delta-Tocopherol <=> beta-Tocopherol. delta-Tocopherol + S-Adenosyl-L-methionine <=> beta-Tocopherol + S-Adenosyl-L-homocysteine (R07504, EC 2.1.1.95). Catalysed by tocopherol O-methyltransferase: HEQ12_05000.
7. From the substrate of step 1: Geranylgeranyl diphosphate + Homogentisate <=> 6-Geranylgeranyl-2-methylbenzene-1,4-diol. Geranylgeranyl diphosphate + Homogentisate <=> Diphosphate + 6-Geranylgeranyl-2-methylbenzene-1,4-diol + CO2 (R10708, EC 2.5.1.116). Catalysed by homogentisate phytyltransferase / homogentisate geranylgeranyltransferase: HEQ12_05005.
8. 6-Geranylgeranyl-2-methylbenzene-1,4-diol <=> 6-Geranylgeranyl-2,3-dimethylbenzene-1,4-diol. Reaction R10710.
9. 6-Geranylgeranyl-2,3-dimethylbenzene-1,4-diol <=> gamma-Tocotrienol. gamma-Tocotrienol <=> 6-Geranylgeranyl-2,3-dimethylbenzene-1,4-diol (R10624, EC 5.5.1.24). Catalysed by tocopherol cyclase: HEQ12_13190.
10. gamma-Tocotrienol <=> alpha-Tocotrienol. S-Adenosyl-L-methionine + gamma-Tocotrienol <=> S-Adenosyl-L-homocysteine + alpha-Tocotrienol (R10491, EC 2.1.1.95). Catalysed by tocopherol O-methyltransferase: HEQ12_05000.
11. From the product of step 7: 6-Geranylgeranyl-2-methylbenzene-1,4-diol <=> delta-Tocotrienol. delta-Tocotrienol <=> 6-Geranylgeranyl-2-methylbenzene-1,4-diol (R10623, EC 5.5.1.24). Catalysed by tocopherol cyclase: HEQ12_13190.
12. delta-Tocotrienol <=> beta-Tocotrienol. S-Adenosyl-L-methionine + delta-Tocotrienol <=> S-Adenosyl-L-homocysteine + beta-Tocotrienol (R10492, EC 2.1.1.95). Catalysed by tocopherol O-methyltransferase: HEQ12_05000.

Lycopene biosynthesis, geranylgeranyl-PP => lycopene (module M00097, partly present):
1. Geranylgeranyl diphosphate <=> Prephytoene diphosphate. 2 Geranylgeranyl diphosphate <=> Diphosphate + Prephytoene diphosphate (R02065, EC 2.5.1.32). Catalysed by 15-cis-phytoene synthase: HEQ12_15810.
2. Prephytoene diphosphate <=> 15-cis-Phytoene. Prephytoene diphosphate <=> Diphosphate + 15-cis-Phytoene (R04218, EC 2.5.1.32). Catalysed by 15-cis-phytoene synthase: HEQ12_15810.
3. 15-cis-Phytoene <=> 15,9'-dicis-Phytofluene. 15-cis-Phytoene + Plastoquinone <=> 15,9'-dicis-Phytofluene + Plastoquinol (R09653, EC 1.3.5.5). Catalysed by 15-cis-phytoene desaturase: pds (HEQ12_15805).
4. 15,9'-dicis-Phytofluene <=> 9,15,9'-tricis-zeta-Carotene. 15,9'-dicis-Phytofluene + Plastoquinone <=> 9,15,9'-tricis-zeta-Carotene + Plastoquinol (R09654, EC 1.3.5.5). Catalysed by 15-cis-phytoene desaturase: pds.
5. 9,15,9'-tricis-zeta-Carotene <=> 9,9'-dicis-zeta-Carotene (R09655, EC 5.2.1.12). Catalysed by zeta-carotene isomerase: HEQ12_15375.
6. 9,9'-dicis-zeta-Carotene <=> 7,9,9'-tricis-Neurosporene. 9,9'-dicis-zeta-Carotene + Quinone <=> 7,9,9'-tricis-Neurosporene + Hydroquinone (R09656, EC 1.3.5.6). Catalysed by zeta-carotene desaturase: zds (HEQ12_11555).
7. 7,9,9'-tricis-Neurosporene <=> 7,9,7',9'-tetracis-Lycopene. 7,9,9'-tricis-Neurosporene + Quinone <=> 7,9,7',9'-tetracis-Lycopene + Hydroquinone (R09658, EC 1.3.5.6). Catalysed by zeta-carotene desaturase: zds.
8. 7,9,7',9'-tetracis-Lycopene <=> Lycopene. Reaction R07512.
9. From the product of step 2: 15-cis-Phytoene <=> all-trans-Phytofluene. Reaction R09692.
10. all-trans-Phytofluene <=> all-trans-zeta-Carotene. all-trans-Phytofluene + Acceptor <=> all-trans-zeta-Carotene + Reduced acceptor (R04787, EC 1.3.5.5). Catalysed by 15-cis-phytoene desaturase: pds.
11. all-trans-zeta-Carotene <=> all-trans-Neurosporene. all-trans-zeta-Carotene + Reduced acceptor + Oxygen <=> all-trans-Neurosporene + 2 H2O + Acceptor (R04798, EC 1.3.5.6). Catalysed by zeta-carotene desaturase: zds.
12. all-trans-Neurosporene <=> Lycopene. all-trans-Neurosporene + Reduced acceptor + Oxygen <=> Lycopene + Acceptor + 2 H2O (R04800, EC 1.3.5.6). Catalysed by zeta-carotene desaturase: zds.

Histidine biosynthesis, PRPP => histidine (module M00026, partly present):
1. 5-Phospho-alpha-D-ribose 1-diphosphate <=> 1-(5-Phospho-D-ribosyl)-ATP. 1-(5-Phospho-D-ribosyl)-ATP + Diphosphate <=> ATP + 5-Phospho-alpha-D-ribose 1-diphosphate (R01071, EC 2.4.2.17). Catalysed by ATP phosphoribosyltransferase: HEQ12_15280; ATP phosphoribosyltransferase regulatory subunit: HEQ12_05555.
2. 1-(5-Phospho-D-ribosyl)-ATP <=> Phosphoribosyl-AMP. 1-(5-Phospho-D-ribosyl)-ATP + H2O <=> Phosphoribosyl-AMP + Diphosphate (R04035, EC 3.6.1.31). Catalysed by phosphoribosyl-AMP cyclohydrolase / phosphoribosyl-ATP pyrophosphohydrolase: HEQ12_00365.
3. Phosphoribosyl-AMP <=> 5-(5-Phospho-D-ribosylaminoformimino)-1-(5-phosphoribosyl)-imidazole-4-carboxamide. Phosphoribosyl-AMP + H2O <=> 5-(5-Phospho-D-ribosylaminoformimino)-1-(5-phosphoribosyl)-imidazole-4-carboxamide (R04037, EC 3.5.4.19). Catalysed by phosphoribosyl-AMP cyclohydrolase: hisI (HEQ12_07705); phosphoribosyl-AMP cyclohydrolase / phosphoribosyl-ATP pyrophosphohydrolase: HEQ12_00365.
4. 5-(5-Phospho-D-ribosylaminoformimino)-1-(5-phosphoribosyl)-imidazole-4-carboxamide <=> N-(5'-Phospho-D-1'-ribulosylformimino)-5-amino-1-(5''-phospho-D-ribosyl)-4-imidazolecarboxamide (R04640, EC 5.3.1.16). Catalysed by phosphoribosylformimino-5-aminoimidazole carboxamide ribotide isomerase: hisA (HEQ12_14095).
5. N-(5'-Phospho-D-1'-ribulosylformimino)-5-amino-1-(5''-phospho-D-ribosyl)-4-imidazolecarboxamide <=> D-erythro-1-(Imidazol-4-yl)glycerol 3-phosphate. N-(5'-Phospho-D-1'-ribulosylformimino)-5-amino-1-(5''-phospho-D-ribosyl)-4-imidazolecarboxamide + L-Glutamine <=> D-erythro-1-(Imidazol-4-yl)glycerol 3-phosphate + 1-(5'-Phosphoribosyl)-5-amino-4-imidazolecarboxamide + L-Glutamate (R04558, EC 4.3.2.10). Catalysed by imidazole glycerol-phosphate synthase subunit HisF: hisF (HEQ12_07870); imidazole glycerol-phosphate synthase subunit HisH: hisH (HEQ12_07955).
6. D-erythro-1-(Imidazol-4-yl)glycerol 3-phosphate <=> 3-(Imidazol-4-yl)-2-oxopropyl phosphate. D-erythro-1-(Imidazol-4-yl)glycerol 3-phosphate <=> 3-(Imidazol-4-yl)-2-oxopropyl phosphate + H2O (R03457, EC 4.2.1.19). Catalysed by imidazoleglycerol-phosphate dehydratase: hisB (HEQ12_03130).
7. 3-(Imidazol-4-yl)-2-oxopropyl phosphate <=> L-Histidinol phosphate. L-Histidinol phosphate + 2-Oxoglutarate <=> 3-(Imidazol-4-yl)-2-oxopropyl phosphate + L-Glutamate (R03243, EC 2.6.1.9). Catalysed by histidinol-phosphate aminotransferase: HEQ12_05015.
8. L-Histidinol phosphate <=> L-Histidinol. Reaction R03013.
9. L-Histidinol <=> L-Histidinal. L-Histidinol + NAD+ <=> L-Histidinal + NADH + H+ (R03012, EC 1.1.1.23). Catalysed by histidinol dehydrogenase: hisD (HEQ12_02915).
10. L-Histidinal <=> L-Histidine. L-Histidinal + H2O + NAD+ <=> L-Histidine + NADH + H+ (R01163, EC 1.1.1.23). Catalysed by histidinol dehydrogenase: hisD.

Heme biosynthesis, plants and bacteria, glutamate => heme (module M00121, partly present):
1. L-Glutamate <=> L-Glutamyl-tRNA(Glu). tRNA(Glu) + L-Glutamate + ATP <=> L-Glutamyl-tRNA(Glu) + Diphosphate + AMP (R05578, EC 6.1.1.17). Catalysed by glutamyl-tRNA synthetase: HEQ12_10190.
2. L-Glutamyl-tRNA(Glu) <=> (S)-4-Amino-5-oxopentanoate. L-Glutamyl-tRNA(Glu) + NADPH + H+ <=> (S)-4-Amino-5-oxopentanoate + tRNA(Glu) + NADP+ (R04109, EC 1.2.1.70). Catalysed by glutamyl-tRNA reductase: HEQ12_19965.
3. (S)-4-Amino-5-oxopentanoate <=> 5-Aminolevulinate. 5-Aminolevulinate <=> (S)-4-Amino-5-oxopentanoate (R02272, EC 5.4.3.8). Catalysed by glutamate-1-semialdehyde 2,1-aminomutase: hemL (HEQ12_00370).
4. 5-Aminolevulinate <=> Porphobilinogen. 2 5-Aminolevulinate <=> Porphobilinogen + 2 H2O (R00036, EC 4.2.1.24). Catalysed by porphobilinogen synthase: hemB (HEQ12_00570), hemB (HEQ12_07690).
5. Porphobilinogen <=> Hydroxymethylbilane. 4 Porphobilinogen + H2O <=> Hydroxymethylbilane + 4 Ammonia (R00084, EC 2.5.1.61). Catalysed by hydroxymethylbilane synthase: hemC (HEQ12_03325).
6. Hydroxymethylbilane <=> Uroporphyrinogen III. Reaction R03165.
7. Uroporphyrinogen III <=> Coproporphyrinogen III. Uroporphyrinogen III <=> Coproporphyrinogen III + 4 CO2 (R03197, EC 4.1.1.37). Catalysed by uroporphyrinogen decarboxylase: HEQ12_08595.
8. Coproporphyrinogen III <=> Protoporphyrinogen IX. Coproporphyrinogen III + Oxygen <=> Protoporphyrinogen IX + 2 CO2 + 2 H2O (R03220, EC 1.3.3.3). Catalysed by coproporphyrinogen III oxidase: hemF (HEQ12_04055). Alternatively: Coproporphyrinogen III + 2 S-Adenosyl-L-methionine <=> Protoporphyrinogen IX + 2 CO2 + 2 L-Methionine + 2 5'-Deoxyadenosine (R06895, EC 1.3.98.3). Catalysed by oxygen-independent coproporphyrinogen III oxidase: hemN (HEQ12_04340).
9. Protoporphyrinogen IX => Protoporphyrin. Protoporphyrinogen IX + 3 Acceptor <=> Protoporphyrin + 3 Reduced acceptor (R12605, EC 1.3.99.-). Catalysed by protoporphyrinogen IX oxidase: hemJ (HEQ12_12800).
10. Protoporphyrin <=> Heme. Protoporphyrin + Fe2+ <=> Heme + 2 H+ (R00310, EC 4.98.1.1). Catalysed by protoporphyrin/coproporphyrin ferrochelatase: HEQ12_04095, HEQ12_06295.

Valine/isoleucine biosynthesis, pyruvate => valine / 2-oxobutanoate => isoleucine (module M00019, partly present):
1. Pyruvate <=> (S)-2-Acetolactate. (S)-2-Acetolactate + CO2 <=> 2 Pyruvate (R00226, EC 2.2.1.6). Catalysed by acetolactate synthase I/II/III large subunit: ilvB (HEQ12_01125), HEQ12_01655, HEQ12_08495; acetolactate synthase I/III small subunit: ilvN (HEQ12_09020).
2. (S)-2-Acetolactate <=> 3-Hydroxy-3-methyl-2-oxobutanoic acid (R05071, EC 1.1.1.86). Catalysed by ketol-acid reductoisomerase: ilvC (HEQ12_04035).
3. 3-Hydroxy-3-methyl-2-oxobutanoic acid <=> (R)-2,3-Dihydroxy-3-methylbutanoate. (R)-2,3-Dihydroxy-3-methylbutanoate + NADP+ <=> 3-Hydroxy-3-methyl-2-oxobutanoic acid + NADPH + H+ (R04440, EC 1.1.1.86). Catalysed by ketol-acid reductoisomerase: ilvC.
